Ramlibacter (asaldivar93/cobra): genome-scale metabolic model of an organism or community that the file does not name
File Raer.xml in the GitHub repository asaldivar93/cobra.

The model has 1346 reactions, 1208 metabolites and 2832 genes. Metabolites by compartment: cytosol 1065, extracellular 92, periplasm 47, intramembrane 4.
The model file names no subsystems; reactions are grouped by the subsystem or pathway that their identifiers have in BiGG, VMH, KEGG or MetaCyc, so a group may be only a fragment of its pathway.

Subsystems (reactions, genes):
- Reactions with no subsystem: 1116, 2565
- Transport: 125, 275
- Exchange and demand reactions: 105, 0

Biomass reaction _BIOMASS_Raer: 0.95059 Amino_Acids + 0.95059 FAME + 0.95059 Phospholipids + 0.95059 Intracellular_Metabolites + 0.95059 Cofactors + 0.95059 Peptidoglycan + 0.95059 RNA + 0.95059 DNA + 0.95059 Carbohydrates + 0.0063 ATP + 0.0063 H2O + 0.001 Nicotinamide adenine dinucleotide phosphate - reduced + 0.002 Nicotinamide adenine dinucleotide - reduced => biomass + 0.0063 ADP + 0.0063 Phosphate + 0.00815342 PROTON cy + 0.001 Nicotinamide adenine dinucleotide phosphate + 0.002 Nicotinamide adenine dinucleotide